Aromatic Compound degradation in Clostridium pasteurianum BC1
Subsystem of EMBL GEMs Clostridium pasteurianum BC1, a genome-scale metabolic model of Clostridium pasteurianum BC1. It holds 11 reactions and 2 genes.
The model file names no subsystems; reactions are grouped by the subsystem or pathway that their identifiers have in BiGG, VMH, KEGG or MetaCyc, so a group may be only a fragment of its pathway.

- H2O + NAD+ + Benzaldehyde → 2 H+ + NADH + Benzoate in the cytosol. Benzaldehyde dehydrogenase (EC 1.2.1.29), encoded by WP_015617045.1.
- 4 H+ + Succinyl-CoA + Benzoate ⇌ Succinate + Benzoyl-CoA in the cytosol. Succinyl:benzoate CoA transferase, encoded by WP_080648393.1.
- CoA + 4 H+ + O-Succinylbenzoyl-CoA ⇌ Succinyl-CoA + Benzoyl-CoA in the cytosol. Benzoylsuccinyl-CoA thiolase, no gene assigned.
- Succinyl-CoA + Benzylsuccinate ⇌ Succinate + Benzylsuccinyl-CoA in the cytosol. Benzylsuccinate CoA-transferase (EC 2.8.3.15), no gene assigned.
- 4-Hydroxybenzoate + Succinyl-CoA ⇌ Succinate + 4 hydroxybenoyl CoA in the cytosol. Succinyl:4-hydroxybenzoate CoA transferase, encoded by WP_080648393.1.
- FADH2 + E-Phenylitaconyl-CoA → FAD + Benzylsuccinyl-CoA in the cytosol. Benzylsuccinyl-CoA dehydrogenase, no gene assigned.
- Fumarate + Toluene ⇌ Benzylsuccinate in the cytosol. Benzylsuccinate synthase (EC 4.1.99.11), no gene assigned.
- H2O + E-Phenylitaconyl-CoA ⇌ (Hydroxymethylphenyl)succinyl-CoA in the cytosol. Phenylitaconyl-CoA hydratase (EC 4.2.1.-), no gene assigned.
- NAD+ + (Hydroxymethylphenyl)succinyl-CoA ⇌ H+ + NADH + O-Succinylbenzoyl-CoA in the cytosol. 2-[hydroxy(phenyl)methyl]-succinyl-CoA dehydrogenase, no gene assigned.
- H2O + NAD+ + 4-Hydroxybenzaldehyde → 4-Hydroxybenzoate + 2 H+ + NADH in the cytosol. VNDH 2 (EC 1.2.1.64), encoded by WP_015617045.1.
- 4-Hydroxybenzoate + ATP + CoA → AMP + Diphosphate + 4 hydroxybenoyl CoA in the cytosol. 4-hydroxybenzoate--coenzyme A ligase (EC 6.2.1.27), no gene assigned.